Vitamin A metabolism in Streptococcus agalactiae GB00202
Subsystem of AGORA2 Streptococcus agalactiae GB00202, a genome-scale metabolic model of Streptococcus agalactiae GB00202, version 2.01. It holds 4 reactions and 6 genes.

1. Retinol Dehydrogenase (All-Trans) (RDH1), EC 1.1.1.1, 1.1.1.105
   NAD+ + All-trans-Retinol <-> H+ + NADH + All-trans-Retinal  (cytosol)
   Genes: QOR44_RS07990 [WP_001200719.1] or SAG0315_RS110875 or SAG0315_RS110870
   Rhea 21287; KEGG R02124; MetaNetX MNXR103439

2. Retinol Isomerase (11-Cis) (RETI1), EC 5.2.1.7
   All-trans-Retinol <-> 11-cis-retinol  (cytosol)
   Genes: tpiA [WP_000087883.1]
   MetaNetX MNXR104002

3. Long-Chain-Alcohol O-Fatty-Acyltransferase (HMR_6671), EC 2.3.1.75, 2.3.1.76, 2.3.1.135
   Palmitoyl-CoA (n-C16:0CoA) + 11-cis-retinol <-> 11-Cis-Retinyl-Palmitate + CoA  (cytosol)
   Genes: WP_032455489.1 or SAG0315_RS116150
   KEGG R08381

4. Acyl-CoA:retinol O-acyltransferase (RTNLAT)
   Acyl coenzyme A + All-trans-Retinol <-> Retinyl Ester + CoA + H+  (cytosol)
   Genes: WP_032455489.1 or SAG0315_RS116150

Genes: WP_032455489.1, SAG0315_RS116150, QOR44_RS07990, SAG0315_RS110875, SAG0315_RS110870, tpiA